One subsystem of L_lactis_3A (DriesClose/Validation-PaRMMoSaHN), a genome-scale metabolic model of an organism or community that the file does not name: 13 reactions and 3 genes.

1. Adenosine aminohydrolase, EC 3.5.4.4
   H2O + H+ + Adenosine => NH3 + Inosine  (cytosol)
   Genes: EABAIN_01655

2. inosine:phosphate alpha-D-ribosyltransferase, EC 2.4.2.1
   Phosphate + Inosine <=> Ribose 1-phosphate + HYXN  (cytosol)
   Genes: EABAIN_05330

3. Deoxyinosine:orthophosphate ribosyltransferase, EC 2.4.2.2, 2.4.2.4
   Phosphate + Deoxyinosine <=> HYXN + deoxyribose-1-phosphate  (cytosol)
   Genes: EABAIN_05330 or EABAIN_07435

4. Deoxyguanosine:orthophosphate ribosyltransferase, EC 2.4.2.2, 2.4.2.4
   Phosphate + Deoxyguanosine <=> Guanine + deoxyribose-1-phosphate  (cytosol)
   Genes: EABAIN_05330 or EABAIN_07435

5. guanosine:phosphate alpha-D-ribosyltransferase, EC 2.4.2.1
   Phosphate + Guanosine <=> Ribose 1-phosphate + Guanine  (cytosol)
   Genes: EABAIN_05330

6. Adenosine:phosphate alpha-D-ribosyltransferase, EC 2.4.2.1
   Phosphate + Adenosine <=> Adenine + Ribose 1-phosphate  (cytosol)
   Genes: EABAIN_05330

7. Deoxyadenosine:orthophosphate ribosyltransferase, EC 2.4.2.1
   Phosphate + Deoxyadenosine <=> Adenine + deoxyribose-1-phosphate  (cytosol)
   Genes: EABAIN_05330

8. deoxyuridine:orthophosphate 2-deoxy-D-ribosyltransferase, EC 2.4.2.2, 2.4.2.4
   Phosphate + Deoxyuridine <=> Uracil + deoxyribose-1-phosphate  (cytosol)
   Genes: EABAIN_05330 or EABAIN_07435

9. purine-nucleoside:phosphate ribosyltransferase, EC 2.4.2.1
   Phosphate + Nebularine <=> Ribose 1-phosphate + Purine  (cytosol)
   Genes: EABAIN_05330

10. N-Ribosylnicotinamide:orthophosphate ribosyltransferase, EC 2.4.2.1
   Phosphate + N-Ribosylnicotinamide => H+ + Ribose 1-phosphate + Nicotinamide  (cytosol)
   Genes: EABAIN_05330

11. Nicotinate D-ribonucleoside:orthophosphate ribosyltransferase, EC 2.4.2.1
   Phosphate + Nicotinate D-ribonucleoside => H+ + Ribose 1-phosphate + Niacin  (cytosol)
   Genes: EABAIN_05330

12. Xanthosine:orthophosphate ribosyltransferase, EC 2.4.2.1
   Phosphate + Xanthosine => Ribose 1-phosphate + XAN  (cytosol)
   Genes: EABAIN_05330

13. Deoxyadenosine aminohydrolase, EC 3.5.4.4
   H2O + H+ + Deoxyadenosine => NH3 + Deoxyinosine  (cytosol)
   Genes: EABAIN_01655

Genes: EABAIN_01655, EABAIN_05330, EABAIN_07435

Subsystem: adenine and adenosine salvage V